De Novo Triacylglycerol Biosynthesis TG(22:0/18:3(6Z,9Z,12Z)/18:1(9Z)) (PW171348)

Organism: Rattus norvegicus
Category: Metabolic
Propagated by homology from PW020710

Summary
A triglyceride (TG, triacylglycerol, TAG, or triacylglyceride) is an ester derived from glycerol and three fatty acids. Triglycerides are the main constituents of body fat in humans and other animals, as well as vegetable fat. They are also present in the blood to enable the bidirectional transference of adipose fat and blood glucose from the liver, and are a major component of human skin oils. (Wikipedia) De novo biosynthesis of triglycerides is also known as the phosphatidic acid pathway, and it is mainly associated with the liver and adipose tissue. All membrane-localized enzymes are coloured dark green in the image. First, dihydroxyacetone phosphate (or glycerone phosphate) from glycolysis is used by the cytosolic enzyme glycerol-3-phosphate dehydrogenase [NAD(+)] to synthesize sn-glycerol 3-phosphate. Second, the mitochondrial outer membrane enzyme glycerol-3-phosphate acyltransferase esterifies an acyl-group to the sn-1 position of sn-glycerol 3-phosphate to form 1-acyl-sn-glycerol 3-phosphate (lysophosphatidic acid or LPA). The next three steps are localized to the endoplasmic reticulum membrane. The enzyme 1-acyl-sn-glycerol-3-phosphate acyltransferase converts LPA into phosphatidic acid (1,2-diacyl-sn-glycerol 3-phosphate) by esterifying an acyl-group to the sn-2 position of the glycerol backbone. Next, magnesium-dependent phosphatidate phosphatase catalyzes the conversion of phosphatidic acid into diacylglycerol. Last, the enzyme diacylglycerol O-acyltransferase synthesizes triacylglycerol from diacylglycerol and a fatty acyl-CoA.

Reactions among these elements
1. Dihydroxyacetone phosphate + NADH => Glycerol 3-phosphate + NAD; catalysed by Glycerol-3-phosphate dehydrogenase [NAD(+)], cytoplasmic
2. Docosanoyl-CoA + Glycerol 3-phosphate => Coenzyme A + LysoPA(22:0/0:0); catalysed by Glycerol-3-phosphate acyltransferase (Gpat2)
3. LysoPA(22:0/0:0) + γ-Linolenoyl-CoA => Coenzyme A + PA(22:0/18:3(6Z,9Z,12Z)); catalysed by 1-Acyl-sn-glycerol-3-phosphate acyltransferase
4. PA(22:0/18:3(6Z,9Z,12Z)) + Water => DG(22:0/18:3(6Z,9Z,12Z)/0:0) + Phosphate; catalysed by Phosphatidate phosphatase
5. DG(22:0/18:3(6Z,9Z,12Z)/0:0) + Oleoyl-CoA => TG(22:0/18:3(6Z,9Z,12Z)/18:1(9Z)) + Coenzyme A; catalysed by Diacylglycerol O-acyltransferase

Proteins
Glycerol-3-phosphate dehydrogenase [NAD(+)], cytoplasmic (Gpd1, Q5I0F4)

Metabolites
Coenzyme A; DG(22:0/18:3(6Z,9Z,12Z)/0:0); Dihydroxyacetone phosphate; Docosanoyl-CoA; Glycerol 3-phosphate; Hydrogen Ion; LysoPA(22:0/0:0); NAD; NADH; Oleoyl-CoA; PA(22:0/18:3(6Z,9Z,12Z)); Phosphate; TG(22:0/18:3(6Z,9Z,12Z)/18:1(9Z)); Water; γ-Linolenoyl-CoA